Pathway: Nucleotide excision repair - Enterobacteriaceae endosymbiont of Macroplea mutica
KEGG pathway eem03420
Organism: Enterobacteriaceae endosymbiont of Macroplea mutica (Prokaryotes > Bacteria > Enterobacteria > unclassified Enterobacteriaceae)
The steps and any description are KEGG's general ones. This genome's genes are matched to them by orthology.
Only part of this genome's gene assignments is listed here.
Class: Genetic Information Processing > Replication and repair

Nucleotide excision repair (NER) is a mechanism to recognize and repair bulky DNA damage caused by compounds, environmental carcinogens, and exposure to UV-light. In humans hereditary defects in the NER pathway are linked to at least three diseases: xeroderma pigmentosum (XP), Cockayne syndrome (CS), and trichothiodystrophy (TTD). The repair of damaged DNA involves at least 30 polypeptides within two different sub-pathways of NER known as transcription-coupled repair (TCR-NER) and global genome repair (GGR-NER). TCR refers to the expedited repair of lesions located in the actively transcribed strand of genes by RNA polymerase II (RNAP II). In GGR-NER the first step of damage recognition involves XPC-hHR23B complex together with XPE complex (in prokaryotes, uvrAB complex). The following steps of GGR-NER and TCR-NER are similar.

Genes:
ligA (GJT87_00180): NAD-dependent DNA ligase LigA [K01972; EC 6.5.1.2]
GJT87_01005: AAA family ATPase [K03657; EC 5.6.2.4]
